Alternate Carbon Metabolism in an organism or community that the file does not name
Subsystem of bin_4_operams (gzampieri/coco_paper), a genome-scale metabolic model of an organism or community that the file does not name. It holds 55 reactions and 38 genes.
The model file names no subsystems; reactions are grouped by the subsystem or pathway that their identifiers have in BiGG, VMH, KEGG or MetaCyc, so a group may be only a fragment of its pathway.

1. 2hh24dd hydratase
   H2O + 2-Hydroxyhepta-2-4-dienedioate -> 2,4-Dihydroxyhept-2-enedioate  (cytosol)

2. 2,4-dihydroxyhept-2-ene-1,7-dioic acid aldolase, EC 4.1.2.52
   2,4-Dihydroxyhept-2-enedioate -> Pyruvate + Succinic semialdehyde  (cytosol)

3. Alpha-amylase
   1,4-alpha-D-glucan -> Maltohexaose  (cytosol)
   Genes: bin_4_operams__5_3

4. Maltodextrin glucosidase (maltohexaose), EC 3.2.1.20
   H2O + Maltohexaose -> D-Glucose + Maltopentaose  (cytosol)
   Genes: bin_4_operams__15_31 or bin_4_operams__8_13

5. Xylose isomerase, EC 5.3.1.5
   D-Glucose <-> D-Fructose  (cytosol)
   Genes: bin_4_operams__2_107

6. Hexokinase (D-fructose:ATP), EC 2.7.1.4
   ATP + D-Fructose -> ADP + D-Fructose 6-phosphate + H+  (cytosol)
   Genes: bin_4_operams__20_1 or bin_4_operams__21_9

7. Maltodextrin glucosidase (maltopentaose), EC 3.2.1.74
   H2O + Maltopentaose -> D-Glucose + Maltotetraose  (cytosol)
   Genes: bin_4_operams__15_31 or bin_4_operams__8_13

8. Maltodextrin glucosidase (maltotetraose)
   H2O + Maltotetraose -> D-Glucose + Maltotriose  (cytosol)
   Genes: bin_4_operams__15_31 or bin_4_operams__8_13

9. Maltodextrin glucosidase (maltotriose), EC 3.2.1.20
   H2O + Maltotriose -> D-Glucose + Maltose  (cytosol)
   Genes: bin_4_operams__15_31 or bin_4_operams__8_13

10. Maltodextrin phosphorylase (maltopentaose), EC 2.4.1.1
   Maltopentaose + Phosphate <-> D-Glucose 1-phosphate + Maltotetraose  (cytosol)

11. UDPglucose--hexose-1-phosphate uridylyltransferase, EC 2.7.7.12
   Alpha-D-Galactose 1-phosphate + UDPglucose <-> D-Glucose 1-phosphate + UDPgalactose  (cytosol)

12. UDPglucose 4-epimerase, EC 5.1.3.2
   UDPglucose <-> UDPgalactose  (cytosol)
   Genes: bin_4_operams__14_34 or bin_4_operams__3_44

13. Alpha-amylase (periplasm)
   1,4-alpha-D-glucan -> Maltohexaose  (periplasm)
   Genes: bin_4_operams__3_31

14. N-acetylmuramate 6-phosphate hydrolase, EC 4.2.1.126
   N-acetylmuramate 6-phosphate + H2O -> N-Acetyl-D-glucosamine 6-phosphate + D-Lactate  (cytosol)

15. N-acetylmannosamine 6-phosphate epimerase, EC 5.1.3.9
   N-Acetyl-D-mannosamine 6-phosphate <-> N-Acetyl-D-glucosamine 6-phosphate  (cytosol)
   Genes: bin_4_operams__9_22

16. N-Acetylneuraminate lyase, EC 4.1.3.3
   N-Acetylneuraminate -> N-Acetyl-D-mannosamine + Pyruvate  (cytosol)
   Genes: bin_4_operams__9_31

17. N-acetyl-D-mannosamine kinase, EC 2.7.1.60
   N-Acetyl-D-mannosamine + ATP -> N-Acetyl-D-mannosamine 6-phosphate + ADP + H+  (cytosol)

18. Alcohol dehydrogenase (glycerol), EC 1.1.1.72
   D-Glyceraldehyde + H+ + Nicotinamide adenine dinucleotide - reduced <-> Glycerol + Nicotinamide adenine dinucleotide  (cytosol)
   Genes: bin_4_operams__9_41

19. Allantoate amidohydrolase, EC 3.5.3.9
   Allantoate + 2 H+ + 2 H2O -> CO2 + 2 Ammonium + (-)-Ureidoglycolate  (cytosol)

20. L-fucose isomerase, EC 5.3.1.3
   D Arabinose <-> D-Ribulose  (cytosol)
   Genes: bin_4_operams__16_9

21. Arginine deiminase, EC 3.5.3.6
   L-Arginine + H2O -> L-Citrulline + Ammonium  (cytosol)
   Genes: bin_4_operams__16_20

22. 3,5-cyclic-nucleotide phosphodiesterase
   H2O + Cyclic diguanosine monophosphate -> H+ + 5-Phosphoguanylyl(3->5)guanosine  (cytosol)
   Genes: bin_4_operams__18_8 or bin_4_operams__5_16 or bin_4_operams__6_55

23. Cytidine hydrolase, EC 3.2.2.8
   Cytidine + H2O -> Cytosine + D-Ribose  (cytosol)
   Genes: bin_4_operams__26_5

24. Ribokinase, EC 2.7.1.15
   ATP + D-Ribose -> ADP + H+ + Alpha-D-Ribose 5-phosphate  (cytosol)
   Genes: bin_4_operams__19_18

25. Deoxyribokinase, EC 2.7.1.15
   ATP + Deoxyribose -> 2-Deoxy-D-ribose 5-phosphate + ADP + H+  (cytosol)
   Genes: bin_4_operams__19_18

26. Deoxyribose-phosphate aldolase, EC 4.1.2.4
   2-Deoxy-D-ribose 5-phosphate -> Acetaldehyde + Glyceraldehyde 3-phosphate  (cytosol)
   Genes: bin_4_operams__3_34

27. Tagatose-bisphosphate aldolase, EC 4.1.2.40
   D-Tagatose 1,6-biphosphate <-> Dihydroxyacetone phosphate + Glyceraldehyde 3-phosphate  (cytosol)

28. Alkaline phosphatase, EC 3.1.3.2
   Dihydroxyacetone phosphate + H2O -> Dihydroxyacetone + Phosphate  (cytosol)
   Genes: bin_4_operams__18_17 or bin_4_operams__19_21 or bin_4_operams__7_32

29. Glycerol-3-phosphate dehydrogenase (NADP), EC 1.1.1.94
   Glycerol 3-phosphate + Nicotinamide adenine dinucleotide phosphate <-> Dihydroxyacetone phosphate + H+ + Nicotinamide adenine dinucleotide phosphate - reduced  (cytosol)
   Genes: bin_4_operams__11_29

30. Fatty acid oxidation (Butanoyl-CoA )
   Butanoyl-CoA + Flavin adenine dinucleotide oxidized + H2O + Nicotinamide adenine dinucleotide -> Acetoacetyl-CoA + Flavin adenine dinucleotide reduced + H+ + Nicotinamide adenine dinucleotide - reduced  (cytosol)

31. Beta-fructofuranosidase, EC 3.2.1.26
   H2O + Sucrose 6-phosphate -> D-Fructose + D-Glucose 6-phosphate  (cytosol)

32. A-galactosidase (melibiose), EC 3.2.1.22
   H2O + Melibiose -> D-Galactose + D-Glucose  (cytosol)
   Genes: bin_4_operams__15_31 or bin_4_operams__1_107 or bin_4_operams__8_13

33. Galactokinase, EC 2.7.1.6
   ATP + D-Galactose <-> ADP + Alpha-D-Galactose 1-phosphate + H+  (cytosol)

34. Galactitol-1-phosphate dehydrogenase, EC 1.1.1.251, 1.1.1.
   Galactitol 1-phosphate + Nicotinamide adenine dinucleotide <-> H+ + Nicotinamide adenine dinucleotide - reduced + D-Tagatose 6-phosphate  (cytosol)

35. Phosphofructokinase, EC 2.7.1.56
   ATP + D-Tagatose 6-phosphate -> ADP + H+ + D-Tagatose 1,6-biphosphate  (cytosol)
   Genes: bin_4_operams__9_6

36. Gluconokinase, EC 2.7.1.12
   ATP + D-Gluconate -> 6-Phospho-D-gluconate + ADP + H+  (cytosol)
   Genes: bin_4_operams__23_9

37. Hydroxypyruvate reductase (NADH), EC 1.1.1.81
   H+ + Hydroxypyruvate + Nicotinamide adenine dinucleotide - reduced -> (R)-Glycerate + Nicotinamide adenine dinucleotide  (cytosol)
   Genes: bin_4_operams__4_31

38. B-galactosidase, EC 3.2.1.23
   H2O + Lactose -> D-Galactose + D-Glucose  (periplasm)

39. Maltodextrin glucosidase (maltoheptaose), EC 3.2.1.20
   H2O + Maltoheptaose -> D-Glucose + Maltohexaose  (cytosol)
   Genes: bin_4_operams__15_31 or bin_4_operams__8_13

40. Methylmalonyl-CoA mutase, EC 5.4.99.2
   Succinyl-CoA -> (R)-Methylmalonyl-CoA  (cytosol)
   Genes: bin_4_operams__22_7 and bin_4_operams__22_8

41. Methylmalonyl-CoA epimerase, EC 5.1.99.1
   (R)-Methylmalonyl-CoA <-> (S)-Methylmalonyl-CoA  (cytosol)
   Genes: bin_4_operams__22_10

42. Methylmalonyl-CoA decarboxylase, EC 4.1.1.9
   H+ + (S)-Methylmalonyl-CoA -> CO2 + Propanoyl-CoA  (cytosol)

43. Pyruvate synthase
   2-Oxobutanoate + Coenzyme A + Ferredoxin (oxidized form 4:2) <-> CO2 + H+ + Propanoyl-CoA + Ferredoxin (reduced form 4:2)  (cytosol)
   Genes: bin_4_operams__12_10 and bin_4_operams__12_11 and bin_4_operams__12_8 and bin_4_operams__12_9

44. 4-methyl-2-oxopentaoate dehydrogenase (ferredoxin)
   4-Methyl-2-oxopentanoate + Coenzyme A + Ferredoxin (oxidized form 4:2) <-> CO2 + H+ + Isovaleryl-CoA + Ferredoxin (reduced form 4:2)  (cytosol)
   Genes: bin_4_operams__12_10 and bin_4_operams__12_11 and bin_4_operams__12_8 and bin_4_operams__12_9

45. 3-methyl-2-oxobutanoate dehydrogenase (ferredoxin)
   3-Methyl-2-oxobutanoate + Coenzyme A + Ferredoxin (oxidized form 4:2) <-> CO2 + H+ + Isobutyryl-CoA + Ferredoxin (reduced form 4:2)  (cytosol)
   Genes: bin_4_operams__12_10 and bin_4_operams__12_11 and bin_4_operams__12_8 and bin_4_operams__12_9

46. 3-methyl-2-oxopentanoate dehydrogenase (ferredoxin)
   (S)-3-Methyl-2-oxopentanoate + Coenzyme A + Ferredoxin (oxidized form 4:2) <-> CO2 + H+ + 2-Methylbutanoyl-CoA + Ferredoxin (reduced form 4:2)  (cytosol)
   Genes: bin_4_operams__12_10 and bin_4_operams__12_11 and bin_4_operams__12_8 and bin_4_operams__12_9

47. Phosphate acetyltransferase, EC 2.3.1.8
   Phosphate + Propanoyl-CoA -> Coenzyme A + Propanoyl phosphate  (cytosol)

48. Propionate kinase, EC 2.7.2.15
   ADP + Propanoyl phosphate <-> ATP + Propionate (n-C3:0)  (cytosol)
   Genes: bin_4_operams__4_60

49. Acetate-CoA ligase (ADP-forming), EC 6.2.1.13
   ATP + Coenzyme A + Propionate (n-C3:0) -> ADP + Phosphate + Propanoyl-CoA  (cytosol)

50. Phosphomannomutase, EC 5.4.2.8
   D-Mannose 1-phosphate <-> D-Mannose 6-phosphate  (cytosol)
   Genes: bin_4_operams__2_12

51. Sucrose hydrolyzing enzyme, EC 3.2.1.48
   H2O + Sucrose -> D-Fructose + D-Glucose  (cytosol)

52. Alpha,alpha-trehalase, EC 3.2.1.28
   H2O + Trehalose -> 2 D-Glucose  (cytosol)

53. Uridine hydrolase, EC 3.2.2.3
   H2O + Uridine -> D-Ribose + Uracil  (cytosol)
   Genes: bin_4_operams__26_5

54. Xylose isomerase, EC 5.3.1.5
   D-Xylose <-> D-Xylulose  (cytosol)
   Genes: bin_4_operams__2_107

55. Xylulokinase, EC 2.7.1.17
   ATP + D-Xylulose -> ADP + H+ + D-Xylulose 5-phosphate  (cytosol)
   Genes: bin_4_operams__23_9 or bin_4_operams__2_109

Genes: bin_4_operams__5_3, bin_4_operams__3_31, bin_4_operams__9_31, bin_4_operams__9_41, bin_4_operams__18_17, bin_4_operams__19_21, bin_4_operams__7_32, bin_4_operams__9_22, bin_4_operams__16_9, bin_4_operams__16_20, bin_4_operams__18_8, bin_4_operams__5_16, bin_4_operams__6_55, bin_4_operams__26_5, bin_4_operams__19_18, bin_4_operams__3_34, bin_4_operams__11_29, bin_4_operams__15_31, bin_4_operams__1_107, bin_4_operams__8_13, bin_4_operams__23_9, bin_4_operams__20_1, bin_4_operams__21_9, bin_4_operams__4_31, bin_4_operams__22_10, bin_4_operams__22_7, bin_4_operams__22_8, bin_4_operams__9_6, bin_4_operams__2_12, bin_4_operams__12_10, bin_4_operams__12_11, bin_4_operams__12_8, bin_4_operams__12_9, bin_4_operams__4_60, bin_4_operams__14_34, bin_4_operams__3_44, bin_4_operams__2_107, bin_4_operams__2_109